One subsystem of filtered-Reactions.tbl (DriesClose/Validation-PaRMMoSaHN), a genome-scale metabolic model of an organism or community that the file does not name: 14 reactions and 11 genes.

- L-Glutamate <-> D-Glutamate in the cytosol. glutamate racemase (EC 5.1.1.3), encoded by OCPOBL_22020.
- ATP + D-Glutamate + UDP-N-acetylmuramoyl-L-alanine -> H+ + ADP + Phosphate + UDP-N-acetylmuramoyl-L-alanyl-D-glutamate in the cytosol. UDP-N-acetylmuramoyl-L-alanine:D-glutamate ligase(ADP-forming) (EC 6.3.2.9), encoded by OCPOBL_02175.
- ATP + meso-2,6-Diaminopimelate + UDP-N-acetylmuramoyl-L-alanyl-D-glutamate -> H+ + ADP + Phosphate + UDP-N-acetylmuramoyl-L-alanyl-D-gamma-glutamyl-meso-2-6-diaminopimelate in the cytosol. UDP-N-acetylmuramoyl-L-alanyl-D-glutamate:(L)-meso-2,6-diaminoheptanedioate gamma-ligase (ADP-forming) (EC 6.3.2.13), encoded by OCPOBL_02075.
- ATP + Ala-Ala + UDP-N-acetylmuramoyl-L-alanyl-D-gamma-glutamyl-meso-2-6-diaminopimelate -> H+ + ADP + Phosphate + UDP-N-acetylmuramoyl-L-alanyl-D-glutamyl-6-carboxy-L-lysyl-D-alanyl- D-alanine in the cytosol. UDP-N-acetylmuramoyl-L-alanyl-D-glutamyl-meso-2,6-diaminoheptanedioate:D-alanyl-D-alanine ligase(ADP-forming) (EC 6.3.2.10), encoded by OCPOBL_21800.
- UDP-N-acetylmuramoyl-L-alanyl-D-glutamyl-6-carboxy-L-lysyl-D-alanyl- D-alanine + Undecaprenylphosphate <-> UMP + Undecaprenyl-diphospho-N-acetylmuramoyl-L-alanyl-D-glutamyl-meso-2-6-diaminopimeloyl-D-alanyl-D-alanine in the cytosol. UDP-N-acetylmuramoyl-L-alanyl-gamma-D-glutamyl-meso-2,6-diaminopimeloyl-D-alanyl-D-alanine:undecaprenyl-phosphate phospho-N-acetylmuramoyl-pentapeptide-transferase (EC 2.7.8.13), encoded by OCPOBL_02170.
- Undecaprenylphosphate + UDPMurAc(oyl-L-Ala-D-gamma-Glu-L-Lys-D-Ala-D-Ala) <-> UMP + MurAc(oyl-L-Ala-D-gamma-Glu-L-Lys-D-Ala-D-Ala)-diphospho- undecaprenol in the cytosol. UDPMurAc(oyl-L-Ala-D-gamma-Glu-L-Lys-D-Ala-D-Ala):undecaprenyl-phosphate phospho-N-acetylmuramoyl-pentapeptide-transferase (EC 2.7.8.13), encoded by OCPOBL_02170.
- UDP-N-acetylglucosamine + MurAc(oyl-L-Ala-D-gamma-Glu-L-Lys-D-Ala-D-Ala)-diphospho- undecaprenol <-> UDP + Undecaprenyl-diphospho-N-acetylmuramoyl-(N-acetylglucosamine)-L-alanyl-gamma-D-glutamyl-L-lysyl-D-alanyl-D-alanine in the cytosol. UDP-N-acetyl-D-glucosamine:N-acetyl-alpha-D-muramyl(oyl-L-Ala-gamma-D-Glu-L-Lys-D-Ala-D-Ala)-diphosphoundecaprenol 4-beta-N-acetylglucosaminlytransferase (EC 2.4.1.227), encoded by OCPOBL_16940.
- UDP-N-acetylglucosamine + Undecaprenyl-diphospho-N-acetylmuramoyl-L-alanyl-D-glutamyl-meso-2-6-diaminopimeloyl-D-alanyl-D-alanine <-> UDP + Undecaprenyl-diphospho-N-acetylmuramoyl--N-acetylglucosamine-L-ala-D-glu-meso-2-6-diaminopimeloyl-D-ala-D-ala in the cytosol. UDP-N-acetyl-D-glucosamine:undecaprenyl-diphospho-N-acetylmuramoyl-L-alanyl-gamma-D-glutamyl-meso-2,6-diaminopimeloyl-D-alanyl-D-alanine 4-beta-N-acetylglucosaminlytransferase (EC 2.4.1.227), encoded by OCPOBL_16940.
- Phosphoenolpyruvate + UDP-N-acetylglucosamine -> Phosphate + UDP-N-acetylglucosamine enolpyruvate in the cytosol. Phosphoenolpyruvate:UDP-N-acetyl-D-glucosamine 1-carboxyvinyl-transferase (EC 2.5.1.7), encoded by OCPOBL_02185 or OCPOBL_18440.
- H+ + NADH + UDP-N-acetylglucosamine enolpyruvate -> NAD + UDP-MurNAc in the cytosol. UDP-N-acetylmuramate:NADP+ oxidoreductase (EC 1.3.1.98, 1.1.1.158), encoded by OCPOBL_24645.
- ATP + L-Alanine + UDP-MurNAc -> H+ + ADP + Phosphate + UDP-N-acetylmuramoyl-L-alanine in the cytosol. UDP-N-acetylmuramate:L-alanine ligase (ADP-forming) (EC 6.3.2.8), encoded by OCPOBL_22150.
- H+ + NADPH + UDP-N-acetylglucosamine enolpyruvate -> NADP + UDP-MurNAc in the cytosol. UDP-N-acetylmuramate:NADP+ oxidoreductase (EC 1.3.1.98, 1.1.1.158), encoded by OCPOBL_24645.
- ATP + 2 D-Alanine -> H+ + ADP + Phosphate + Ala-Ala in the cytosol. D-AlanineD-Alanine ligase (ADP-forming) (EC 6.3.2.4), encoded by OCPOBL_21795.
- ATP + Ala-Ala + UDP-N-acetylmuramoyl-L-alanyl-D-glutamyl-L-lysine -> H+ + ADP + Phosphate + UDP-N-acetylmuramoyl-L-alanyl-D-glutamyl-L-lysyl-D-alanyl-D-alanine in the cytosol. UDP-N-acetylmuramoyl-L-alanyl-D-glutamyl-L-lysine:alanyl-D-alanine ligase (ADP-forming) (EC 6.3.2.10), encoded by OCPOBL_21800.

Genes: OCPOBL_22020, OCPOBL_02185, OCPOBL_18440, OCPOBL_21795, OCPOBL_02175, OCPOBL_02075, OCPOBL_24645, OCPOBL_22150, OCPOBL_21800, OCPOBL_16940, OCPOBL_02170

Subsystem: PEPTIDOGLYCANSYN-PWY2